One subsystem of v4.1.2 (JBiaggi/GECKO), a genome-scale metabolic model of Yarrowia lipolytica: 25 reactions and 8 genes.

- 3.60898 prot_Q6C1R8 + 4-diphospho-1D-myo-inositol pentakisphosphate + ATP + 2 H+ -> 4,5-bis(diphospho)-1D-myo-inositol tetrakisphosphate + ADP + H2O in the cytoplasm. 4PP-IP5 pyrophosphorylation to 4,5-PP2-IP4 (EC 2.7.4.21), encoded by YALI0F14025g. PMID 17412958. Reaction included due to orthology with S. cerevisiae gene, added by getModelFromHomology
- 3.55927 prot_Q6C1R8 + ATP + H+ + myo-inositol hexakisphosphate -> 5-diphospho-1D-myo-inositol pentakisphosphate + ADP in the cytoplasm. 5-diphosphoinositol-1,2,3,4,6-pentakisphosphate synthase (EC 2.7.4.21), encoded by YALI0F14025g. PMID 11956213. Reaction included due to orthology with S. cerevisiae gene, added by getModelFromHomology
- 3.60898 prot_Q6C1R8 + 6-diphospho-1D-myo-inositol pentakisphosphate + ATP + 2 H+ -> 5,6-bis(diphospho)-1D-myo-inositol tetrakisphosphate + ADP + H2O in the cytoplasm. 6PP-IP5 pyrophosphorylation to 5,6-PP2-IP4 (EC 2.7.4.21), encoded by YALI0F14025g. PMID 17412958. Reaction included due to orthology with S. cerevisiae gene, added by getModelFromHomology
- 3.77354 prot_Q6C1R8 + ATP + 5 H+ + myo-inositol 1,3,4,5,6-pentakisphosphate + 2 phosphate -> 5,6-bis(diphospho)-1D-myo-inositol tetrakisphosphate + ADP + 2 H2O in the cytoplasm. diphosphoinositol-1,3,4,6-tetrakisphosphate synthase (EC 2.7.4.21), encoded by YALI0F14025g. PMID 11956213. Reaction included due to orthology with S. cerevisiae gene, added by getModelFromHomology
- 3.71582 prot_Q6CAB0 + 1D-myo-inositol 1-phosphate + H2O -> myo-inositol + phosphate in the cytoplasm. myo-inositol 1-phosphatase (EC 3.1.3.25), encoded by YALI0D04378g. PMID 10844654. Reaction included due to orthology and bidirectional BLAST with S. cerevisiae gene, added by getModelFromHomology
- 1-phosphatidyl-1D-myo-inositol 4,5-bisphosphate + 0.0343943 prot_Q6CD33 + H2O -> diglyceride + H+ + 1D-myo-inositol 1,4,5-trisphosphate in the cytoplasm. PI 4,5-P2 phospholipase C (EC 3.1.4.11), encoded by YALI0C04180g. PMID 17382260. Reaction included due to bidirectional BLAST with S. cerevisiae gene, collapsed lipid metabolism
- 1-phosphatidyl-1D-myo-inositol 4,5-bisphosphate [nucleus] + 0.0343943 prot_Q6CD33 [cytoplasm] + H2O [nucleus] -> diglyceride [nucleus] + 1D-myo-inositol 1,4,5-trisphosphate [nucleus] + H+ [nucleus]. PI 4,5-P2 phospholipase C (EC 3.1.4.11), encoded by YALI0C04180g. PMID 17382260. Reaction included due to bidirectional BLAST with S. cerevisiae gene, collapsed lipid metabolism
- 222.194 prot_Q6CF09 [cytoplasm] + 1D-myo-inositol 1,4,5-trisphosphate [nucleus] + ATP [nucleus] + H+ [nucleus] -> 1D-myo-inositol 1,4,5,6-tetrakisphosphate [nucleus] + ADP [nucleus]. inositol-1,4,5-triphosphate 6-kinase, nucleus (EC 2.7.1.151), encoded by YALI0B11286g. PMID 11956213. Reaction included due to orthology with S. cerevisiae gene, added by getModelFromHomology
- 225.407 prot_Q6CF09 [cytoplasm] + 1D-myo-inositol 1,4,5,6-tetrakisphosphate [nucleus] + ATP [nucleus] + H+ [nucleus] -> ADP [nucleus] + myo-inositol 1,3,4,5,6-pentakisphosphate [nucleus]. inositol-1,4,5,6- tetrakisphosphate 3-kinase, nucleus (EC 2.7.1.151), encoded by YALI0B11286g. PMID 11956213. Reaction included due to orthology with S. cerevisiae gene, added by getModelFromHomology
- 0.293203 prot_Q6C6Q7 [cytoplasm] + ATP [nucleus] + H+ [nucleus] + myo-inositol 1,3,4,5,6-pentakisphosphate [nucleus] -> ADP [nucleus] + myo-inositol hexakisphosphate [nucleus]. inositol-1,3,4,5,6-pentakisphosphate 2-kinase (EC 2.7.1.158), encoded by YALI0E07161g. PMID 10960485. Reaction curated in iYali4.0
- 222.194 prot_Q6CF09 [cytoplasm] + 1D-myo-inositol 1,4,5-trisphosphate [nucleus] + ATP [nucleus] + H+ [nucleus] -> 1D-myo-inositol 1,3,4,5-tetrakisphosphate [nucleus] + ADP [nucleus]. inositol-1,4,5-trisphosphate 3-kinase, nucleus (EC 2.7.1.151), encoded by YALI0B11286g. PMID 11956213. Reaction included due to orthology with S. cerevisiae gene, added by getModelFromHomology
- 230.65 prot_Q6CF09 [cytoplasm] + 1D-myo-inositol 1,3,4,5-tetrakisphosphate [nucleus] + ATP [nucleus] + H+ [nucleus] -> ADP [nucleus] + myo-inositol 1,3,4,5,6-pentakisphosphate [nucleus]. inositol-1,3,4,5-triphosphate 6-kinase, nucleus (EC 2.7.1.151), encoded by YALI0B11286g. PMID 11956213. Reaction included due to orthology with S. cerevisiae gene, added by getModelFromHomology
- 1-phosphatidyl-1D-myo-inositol 3-phosphate [endoplasmic reticulum membrane] + 6.22319 prot_Q6CA45 [cytoplasm] + H2O [endoplasmic reticulum membrane] -> 1-phosphatidyl-1D-myo-inositol [endoplasmic reticulum membrane] + phosphate [endoplasmic reticulum membrane]. PI 3-P phosphatase (EC 3.1.3.-), encoded by YALI0D05995g. PMID 22345606. Reaction included due to bidirectional BLAST with S. cerevisiae gene, collapsed lipid metabolism
- 1-phosphatidyl-1D-myo-inositol 3-phosphate [Golgi membrane] + 6.22319 prot_Q6CA45 [cytoplasm] + H2O [Golgi membrane] -> 1-phosphatidyl-1D-myo-inositol [Golgi membrane] + phosphate [Golgi membrane]. PI 3-P phosphatase (EC 3.1.3.-), encoded by YALI0D05995g. PMID 22345606. Reaction included due to bidirectional BLAST with S. cerevisiae gene, collapsed lipid metabolism
- 1-phosphatidyl-1D-myo-inositol 4-phosphate [Golgi membrane] + 7.00183 prot_Q6CA45 [cytoplasm] + H2O [Golgi membrane] -> 1-phosphatidyl-1D-myo-inositol [Golgi membrane] + phosphate [Golgi membrane]. PI 4-P phosphatase (EC 3.1.3.-), encoded by YALI0D05995g. PMID 22345606. Reaction included due to bidirectional BLAST with S. cerevisiae gene, collapsed lipid metabolism
- 1-phosphatidyl-1D-myo-inositol 3,5-bisphosphate [cell envelope] + 2.9876 prot_Q6CA28 [cytoplasm] + H2O [cell envelope] -> 1-phosphatidyl-1D-myo-inositol 3-phosphate [cell envelope] + phosphate [cell envelope]. PI 3,5-P2 phosphatase (EC 3.1.3.-, 3.1.3.36), encoded by YALI0D06413g. PMID 22345606. Reaction included due to bidirectional BLAST with S. cerevisiae gene, collapsed lipid metabolism
- 1-phosphatidyl-1D-myo-inositol 3-phosphate [cell envelope] + 12.3645 prot_Q6CA28 [cytoplasm] + H2O [cell envelope] -> 1-phosphatidyl-1D-myo-inositol [cell envelope] + phosphate [cell envelope]. PI 3-P phosphatase (EC 3.1.3.-, 3.1.3.36), encoded by YALI0D06413g. PMID 22345606. Reaction included due to bidirectional BLAST with S. cerevisiae gene, collapsed lipid metabolism
- 1-phosphatidyl-1D-myo-inositol 3,5-bisphosphate + 2.9876 prot_Q6CA28 + H2O -> 1-phosphatidyl-1D-myo-inositol 3-phosphate + phosphate in the cytoplasm. PI 3,5-P2 phosphatase (EC 3.1.3.-, 3.1.3.36), encoded by YALI0D06413g. PMID 22345606. Reaction included due to bidirectional BLAST with S. cerevisiae gene, collapsed lipid metabolism
- 1-phosphatidyl-1D-myo-inositol 3-phosphate + 12.3645 prot_Q6CA28 + H2O -> 1-phosphatidyl-1D-myo-inositol + phosphate in the cytoplasm. PI 3-P phosphatase (EC 3.1.3.-, 3.1.3.36, 3.1.3.64), encoded by YALI0D06413g. PMID 22345606. Reaction included due to bidirectional BLAST with S. cerevisiae gene, collapsed lipid metabolism
- 1-phosphatidyl-1D-myo-inositol 4,5-bisphosphate [cell envelope] + 2.9876 prot_Q6CA28 [cytoplasm] + H2O [cell envelope] -> 1-phosphatidyl-1D-myo-inositol 4-phosphate [cell envelope] + phosphate [cell envelope]. PI 4,5-P2 phosphatase (EC 3.1.3.-, 3.1.3.36), encoded by YALI0D06413g. PMID 22345606. Reaction included due to bidirectional BLAST with S. cerevisiae gene, collapsed lipid metabolism
- 1-phosphatidyl-1D-myo-inositol 4-phosphate [cell envelope] + 16.4392 prot_Q6CA28 [cytoplasm] + H2O [cell envelope] -> 1-phosphatidyl-1D-myo-inositol [cell envelope] + phosphate [cell envelope]. PI 4-P phosphatase (EC 3.1.3.-, 3.1.3.36), encoded by YALI0D06413g. PMID 22345606. Reaction included due to bidirectional BLAST with S. cerevisiae gene, collapsed lipid metabolism
- 1-phosphatidyl-1D-myo-inositol 4,5-bisphosphate + 2.9876 prot_Q6CA28 + H2O -> 1-phosphatidyl-1D-myo-inositol 4-phosphate + phosphate in the cytoplasm. PI 4,5-P2 phosphatase (EC 3.1.3.-, 3.1.3.36), encoded by YALI0D06413g. PMID 22345606. Reaction included due to bidirectional BLAST with S. cerevisiae gene, collapsed lipid metabolism
- 1-phosphatidyl-1D-myo-inositol 4-phosphate + 16.4392 prot_Q6CA28 + H2O -> 1-phosphatidyl-1D-myo-inositol + phosphate in the cytoplasm. PI 4-P phosphatase (EC 3.1.3.-, 3.1.3.36), encoded by YALI0D06413g. PMID 22345606. Reaction included due to bidirectional BLAST with S. cerevisiae gene, collapsed lipid metabolism
- 1-phosphatidyl-1D-myo-inositol 4,5-bisphosphate [endoplasmic reticulum membrane] + 0.746487 prot_Q6C1Z2 [cytoplasm] + H2O [endoplasmic reticulum membrane] -> 1-phosphatidyl-1D-myo-inositol 4-phosphate [endoplasmic reticulum membrane] + phosphate [endoplasmic reticulum membrane]. PI 4,5-P2 phosphatase (EC 3.1.3.36), encoded by YALI0F12177g. PMID 22345606. Reaction included due to bidirectional BLAST with S. cerevisiae gene, collapsed lipid metabolism
- 1-phosphatidyl-1D-myo-inositol 4-phosphate [endoplasmic reticulum membrane] + 7.00183 prot_Q6CA45 [cytoplasm] + H2O [endoplasmic reticulum membrane] -> 1-phosphatidyl-1D-myo-inositol [endoplasmic reticulum membrane] + phosphate [endoplasmic reticulum membrane]. PI 4-P phosphatase (EC 3.1.3.-), encoded by YALI0D05995g. PMID 22345606. Reaction included due to bidirectional BLAST with S. cerevisiae gene, collapsed lipid metabolism

Subsystem: Phosphatidylinositol signaling system